eciCW773-integrated (HanhanXioyoge/ECOMAP): Cell Envelope Biosynthesis
Organism: Corynebacterium glutamicum ATCC 13032
78 reactions and 18 genes.
The model file names no subsystems; reactions are grouped by the subsystem or pathway that their identifiers have in BiGG, VMH, KEGG or MetaCyc, so a group may be only a fragment of its pathway.

reaction | equation | compartment | EC | gene rule | PMID
3-oxoacyl-[acyl-carrier-protein] reductase (n-C12:1) | 3-oxo-cis-dodec-5-enoyl-[acyl-carrier protein] + H+ + NADPH + 0.0262547 prot_Q8NTM0 + 0.0138317 prot_Q8NSD2 => (R)-3-hydroxy-cis-dodec-5-enoyl-[acyl-carrier protein] + NADP+ | cytosol | 1.1.1.100 | Cgl0286 and Cgl0744 | -
3-hydroxyacyl-[acyl-carrier-protein] dehydratase (n-C12:1) | (R)-3-hydroxy-cis-dodec-5-enoyl-[acyl-carrier protein] + 0.0653653 prot_Q8NTL7 => H2O + trans-3-cis-5-dodecenoyl-[acyl-carrier protein] | cytosol | 2.3.1.85 | Cgl0289 | -
enoyl-[acyl-carrier-protein] reductase (NADH) (n-C12:1) | H+ + NADH + trans-3-cis-5-dodecenoyl-[acyl-carrier protein] + 0.0849428 prot_Q8NSF7 => cis-dodec-5-enoyl-[acyl-carrier protein] (n-C12:1) + NAD+ | cytosol | 1.3.1.9 | Cgl0719 | -
enoyl-[acyl-carrier-protein] reductase (NADPH) (n-C12:1) | H+ + NADPH + trans-3-cis-5-dodecenoyl-[acyl-carrier protein] + 0.0594534 prot_Q8NSF7 => cis-dodec-5-enoyl-[acyl-carrier protein] (n-C12:1) + NADP+ | cytosol | 1.3.1.10 | Cgl0719 | -
3-oxoacyl-[acyl-carrier-protein] reductase (n-C14:1) | 3-oxo-cis-myristol-7-eoyl-[acyl-carrier protein] + H+ + NADPH + 0.0262547 prot_Q8NTM0 + 0.0138317 prot_Q8NSD2 => (R)-3-hydroxy-cis-myristol-7-eoyl-[acyl-carrier protein] + NADP+ | cytosol | 1.1.1.100 | Cgl0286 and Cgl0744 | -
3-hydroxyacyl-[acyl-carrier-protein] dehydratase (n-C14:1) | (R)-3-hydroxy-cis-myristol-7-eoyl-[acyl-carrier protein] + 0.0653653 prot_Q8NTL7 => H2O + trans-3-cis-7-myristoleoyl-[acyl-carrier protein] | cytosol | 2.3.1.85 | Cgl0289 | -
enoyl-[acyl-carrier-protein] reductase (NADH) (n-C14:1) | H+ + NADH + trans-3-cis-7-myristoleoyl-[acyl-carrier protein] + 0.0849428 prot_Q8NSF7 => NAD+ + cis-tetradec-7-enoyl-[acyl-carrier protein] (n-C14:1) | cytosol | 1.3.1.9 | Cgl0719 | -
enoyl-[acyl-carrier-protein] reductase (NADPH) (n-C14:1) | H+ + NADPH + trans-3-cis-7-myristoleoyl-[acyl-carrier protein] + 0.0594534 prot_Q8NSF7 => NADP+ + cis-tetradec-7-enoyl-[acyl-carrier protein] (n-C14:1) | cytosol | 1.3.1.10 | Cgl0719 | -
3-oxoacyl-[acyl-carrier-protein] reductase (n-C16:1) | 3-oxo-cis-palm-9-eoyl-[acyl-carrier protein] + H+ + NADPH + 0.0262547 prot_Q8NTM0 + 0.0138317 prot_Q8NSD2 => (R)-3-hydroxy-cis-palm-9-eoyl-[acyl-carrier protein] + NADP+ | cytosol | 1.1.1.100 | Cgl0286 and Cgl0744 | -
3-hydroxyacyl-[acyl-carrier-protein] dehydratase (n-C16:1) | (R)-3-hydroxy-cis-palm-9-eoyl-[acyl-carrier protein] + 0.0653653 prot_Q8NTL7 => H2O + trans-3-cis-9-palmitoleoyl-[acyl-carrier protein] | cytosol | 2.3.1.85 | Cgl0289 | -
enoyl-[acyl-carrier-protein] reductase (NADH) (n-C16:1) | H+ + NADH + trans-3-cis-9-palmitoleoyl-[acyl-carrier protein] + 0.0849428 prot_Q8NSF7 => cis-hexadec-9-enoyl-[acyl-carrier protein] (n-C16:1) + NAD+ | cytosol | 1.3.1.9 | Cgl0719 | -
enoyl-[acyl-carrier-protein] reductase (NADPH) (n-C16:1) | H+ + NADPH + trans-3-cis-9-palmitoleoyl-[acyl-carrier protein] + 0.0594534 prot_Q8NSF7 => cis-hexadec-9-enoyl-[acyl-carrier protein] (n-C16:1) + NADP+ | cytosol | 1.3.1.10 | Cgl0719 | -
3-oxoacyl-[acyl-carrier-protein] reductase (n-C18:1) | 3-oxo-cis-vacc-11-enoyl-[acyl-carrier protein] + H+ + NADPH + 0.0262547 prot_Q8NTM0 + 0.0138317 prot_Q8NSD2 => (R)-3-hydroxy-cis-vacc-11-enoyl-[acyl-carrier protein] + NADP+ | cytosol | 1.1.1.100 | Cgl0286 and Cgl0744 | -
3-hydroxyacyl-[acyl-carrier-protein] dehydratase (n-C18:1) | (R)-3-hydroxy-cis-vacc-11-enoyl-[acyl-carrier protein] + 0.0653653 prot_Q8NTL7 => H2O + trans-3-cis-11-vacceoyl-[acyl-carrier protein] | cytosol | 2.3.1.85 | Cgl0289 | -
enoyl-[acyl-carrier-protein] reductase (NADH) (n-C18:1) | H+ + NADH + trans-3-cis-11-vacceoyl-[acyl-carrier protein] + 0.0849428 prot_Q8NSF7 => NAD+ + cis-octadec-11-enoyl-[acyl-carrier protein] (n-C18:1) | cytosol | 1.3.1.9 | Cgl0719 | -
enoyl-[acyl-carrier-protein] reductase (NADPH) (n-C18:1) | H+ + NADPH + trans-3-cis-11-vacceoyl-[acyl-carrier protein] + 0.0594534 prot_Q8NSF7 => NADP+ + cis-octadec-11-enoyl-[acyl-carrier protein] (n-C18:1) | cytosol | 1.3.1.10 | Cgl0719 | -
glutamine-fructose-6-phosphate transaminase | D-Fructose 6-phosphate + L-Glutamine + 1.05188 prot_Q8NND3 => D-Glucosamine 6-phosphate + L-Glutamate | cytosol | 2.6.1.16 | Cgl2271 | -
phosphoglucosamine mutase (reversible) | D-Glucosamine 6-phosphate + 1.62989 prot_Q8NST4 => D-Glucosamine 1-phosphate | cytosol | 5.4.2.10 | Cgl0583 | -
glucosamine-1-phosphate N-acetyltransferase | Acetyl-CoA + D-Glucosamine 1-phosphate + 0.0492937 prot_Q8NRU8 => N-Acetyl-D-glucosamine 1-phosphate + CoA + H+ | cytosol | 2.3.1.157 | Cgl0943 | -
UDP-N-acetylglucosamine diphosphorylase | N-Acetyl-D-glucosamine 1-phosphate + H+ + UTP + 3.39093 prot_Q8NRU8 => Diphosphate + UDP-N-acetyl-D-glucosamine | cytosol | 2.3.1.157 | Cgl0943 | -
UDP-N-acetylglucosamine-N-acetylmuramyl-(pentapeptide)pyrophosphoryl-undecaprenol N-acetylglucosamine transferase | UDP-N-acetyl-D-glucosamine + Undecaprenyl-diphospho-N-acetylmuramoyl-L-alanyl-D-glutamyl-meso-2,6-diaminopimeloyl-D-alanyl-D-alanine + 0.728115 prot_Q8NNN5 => H+ + Undecaprenyl-diphospho-N-acetylmuramoyl-(N-acetylglucosamine)-L-ala-D-glu-meso-2,6-diaminopimeloyl-D-ala-D-ala + UDP | cytosol | 2.4.1.227 | Cgl2158 | -
phosphoglucosamine mutase | D-Glucosamine 1-phosphate + 1.62989 prot_Q8NST4 => D-Glucosamine 6-phosphate | cytosol | 5.4.2.10 | Cgl0583 | -
glutamate racemase (reversible) | L-Glutamate + 6.9635e-05 prot_Q9XDZ7 => D-Glutamate | cytosol | 5.1.1.3 | Cgl2509 | -
glutamate racemase | D-Glutamate + 0.00135777 prot_Q9XDZ7 => L-Glutamate | cytosol | 5.1.1.3 | Cgl2509 | -
UDP-N-acetylmuramoyl-L-alanyl-D-glutamate synthetase | ATP + D-Glutamate + UDP-N-acetylmuramoyl-L-alanine + 1.05231 prot_Q8NNN3 => ADP + H+ + Phosphate + UDP-N-acetylmuramoyl-L-alanyl-D-glutamate | cytosol | 6.3.2.9 | Cgl2160 | -
UDP-N-acetylmuramoyl-L-alanyl-D-glutamyl-meso-2,6-diaminopimelate synthetase | meso-2,6-Diaminoheptanedioate + ATP + UDP-N-acetylmuramoyl-L-alanyl-D-glutamate + 11.509 prot_Q8NNN0 => ADP + H+ + Phosphate + UDP-N-acetylmuramoyl-L-alanyl-D-gamma-glutamyl-meso-2,6-diaminopimelate | cytosol | 6.3.2.13 | Cgl2163 | -
UDP-N-acetylmuramoyl-L-alanyl-D-glutamyl-meso-2,6-diaminopimeloyl-D-alanyl-D-alanine synthetase | D-Alanyl-D-alanine + ATP + UDP-N-acetylmuramoyl-L-alanyl-D-gamma-glutamyl-meso-2,6-diaminopimelate + 1.97366 prot_Q8NNN1 => ADP + H+ + Phosphate + UDP-N-acetylmuramoyl-L-alanyl-D-glutamyl-meso-2,6-diaminopimeloyl-D-alanyl-D-alanine | cytosol | 6.3.2.10 | Cgl2162 | -
phospho-N-acetylmuramoyl-pentapeptide-transferase (meso-2,6-diaminopimelate) | Undecaprenyl phosphate + UDP-N-acetylmuramoyl-L-alanyl-D-glutamyl-meso-2,6-diaminopimeloyl-D-alanyl-D-alanine + 2.04649 prot_Q8NNN2 => Undecaprenyl-diphospho-N-acetylmuramoyl-L-alanyl-D-glutamyl-meso-2,6-diaminopimeloyl-D-alanyl-D-alanine + UMP | cytosol | 2.7.8.13 | Cgl2161 | -
phospho-N-acetylmuramoyl-pentapeptide-transferase (meso-2,6-diaminopimelate) (reversible) | Undecaprenyl-diphospho-N-acetylmuramoyl-L-alanyl-D-glutamyl-meso-2,6-diaminopimeloyl-D-alanyl-D-alanine + UMP + 2.04649 prot_Q8NNN2 => Undecaprenyl phosphate + UDP-N-acetylmuramoyl-L-alanyl-D-glutamyl-meso-2,6-diaminopimeloyl-D-alanyl-D-alanine | cytosol | 2.7.8.13 | Cgl2161 | -
UDP-N-acetylmuramoyl-L-alanine synthetase | L-Alanine + ATP + UDP-N-acetylmuramate + 14.2169 prot_P94335 => ADP + H+ + Phosphate + UDP-N-acetylmuramoyl-L-alanine | cytosol | 6.3.2.8 | Cgl2157 | -
undecaprenyl-diphosphatase | H2O + Undecaprenyl diphosphate + 0.97463 prot_Q8NQC3 => H+ + Phosphate + Undecaprenyl phosphate | cytosol | 3.6.1.27 | Cgl1515 | -
UDPgalactopyranose mutase | UDPgalactose + 0.178167 prot_Q8NLQ1 => UDP-D-galacto-1,4-furanose | cytosol | 5.4.99.9 | Cgl2888 | -
3-hydroxyacyl-[acyl-carrier-protein] dehydratase (n-C10:0) | (R)-3-Hydroxydecanoyl-[acyl-carrier protein] + 0.0653653 prot_Q8NTL7 => H2O + trans-Dec-2-enoyl-[acyl-carrier protein] | cytosol | 2.3.1.85 | Cgl0289 | -
enoyl-[acyl-carrier-protein] reductase (NADH) (n-C10:0) | H+ + NADH + trans-Dec-2-enoyl-[acyl-carrier protein] + 0.0849428 prot_Q8NSF7 => Decanoyl-ACP (n-C10:0ACP) + NAD+ | cytosol | 1.3.1.9 | Cgl0719 | -
enoyl-[acyl-carrier-protein] reductase (NADPH) (n-C10:0) | H+ + NADPH + trans-Dec-2-enoyl-[acyl-carrier protein] + 0.0594534 prot_Q8NSF7 => Decanoyl-ACP (n-C10:0ACP) + NADP+ | cytosol | 1.3.1.10 | Cgl0719 | -
trans-2-decenoyl-ACP isomerase | trans-Dec-2-enoyl-[acyl-carrier protein] => cis-dec-3-enoyl-[acyl-carrier protein] (n-C10:1) | cytosol | - | - | -
trans-2-decenoyl-ACP isomerase (reversible) | cis-dec-3-enoyl-[acyl-carrier protein] (n-C10:1) => trans-Dec-2-enoyl-[acyl-carrier protein] | cytosol | - | - | -
3-hydroxyacyl-[acyl-carrier-protein] dehydratase (n-C12:0) | (R)-3-Hydroxydodecanoyl-[acyl-carrier protein] + 0.0653653 prot_Q8NTL7 => H2O + trans-Dodec-2-enoyl-[acyl-carrier protein] | cytosol | 2.3.1.85 | Cgl0289 | -
enoyl-[acyl-carrier-protein] reductase (NADH) (n-C12:0) | H+ + NADH + trans-Dodec-2-enoyl-[acyl-carrier protein] + 0.0849428 prot_Q8NSF7 => Dodecanoyl-ACP (n-C12:0ACP) + NAD+ | cytosol | 1.3.1.9 | Cgl0719 | -
enoyl-[acyl-carrier-protein] reductase (NADPH) (n-C12:0) | H+ + NADPH + trans-Dodec-2-enoyl-[acyl-carrier protein] + 0.0594534 prot_Q8NSF7 => Dodecanoyl-ACP (n-C12:0ACP) + NADP+ | cytosol | 1.3.1.10 | Cgl0719 | -
3-hydroxyacyl-[acyl-carrier-protein] dehydratase (n-C14:0) | (R)-3-Hydroxytetradecanoyl-[acyl-carrier protein] + 0.0653653 prot_Q8NTL7 => H2O + trans-Tetradec-2-enoyl-[acyl-carrier protein] | cytosol | 2.3.1.85 | Cgl0289 | -
enoyl-[acyl-carrier-protein] reductase (NADH) (n-C14:0) | H+ + NADH + trans-Tetradec-2-enoyl-[acyl-carrier protein] + 0.0849428 prot_Q8NSF7 => Myristoyl-ACP (n-C14:0ACP) + NAD+ | cytosol | 1.3.1.9 | Cgl0719 | -
enoyl-[acyl-carrier-protein] reductase (NADPH) (n-C14:0) | H+ + NADPH + trans-Tetradec-2-enoyl-[acyl-carrier protein] + 0.0594534 prot_Q8NSF7 => Myristoyl-ACP (n-C14:0ACP) + NADP+ | cytosol | 1.3.1.10 | Cgl0719 | -
3-hydroxyacyl-[acyl-carrier-protein] dehydratase (n-C16:0) | R-3-hydroxypalmitoyl-[acyl-carrier protein] + 0.0653653 prot_Q8NTL7 => H2O + trans-Hexadec-2-enoyl-[acyl-carrier protein] | cytosol | 2.3.1.85 | Cgl0289 | -
enoyl-[acyl-carrier-protein] reductase (NADH) (n-C16:0) | H+ + NADH + trans-Hexadec-2-enoyl-[acyl-carrier protein] + 0.0849428 prot_Q8NSF7 => NAD+ + Palmitoyl-ACP (n-C16:0ACP) | cytosol | 1.3.1.9 | Cgl0719 | -
enoyl-[acyl-carrier-protein] reductase (NADPH) (n-C16:0) | H+ + NADPH + trans-Hexadec-2-enoyl-[acyl-carrier protein] + 0.0594534 prot_Q8NSF7 => NADP+ + Palmitoyl-ACP (n-C16:0ACP) | cytosol | 1.3.1.10 | Cgl0719 | -
3-hydroxyacyl-[acyl-carrier-protein] dehydratase (n-C18:0) | (R)-3-Hydroxyoctadecanoyl-[acyl-carrier protein] + 0.0653653 prot_Q8NTL7 => H2O + trans-octadec-2-enoyl-[acyl-carrier protein] | cytosol | 2.3.1.85 | Cgl0289 | -
enoyl-[acyl-carrier-protein] reductase (NADH) (n-C18:0) | H+ + NADH + trans-octadec-2-enoyl-[acyl-carrier protein] + 0.0849428 prot_Q8NSF7 => NAD+ + Octadecanoyl-ACP (n-C18:0ACP) | cytosol | 1.3.1.9 | Cgl0719 | -
enoyl-[acyl-carrier-protein] reductase (NADPH) (n-C18:0) | H+ + NADPH + trans-octadec-2-enoyl-[acyl-carrier protein] + 0.0594534 prot_Q8NSF7 => NADP+ + Octadecanoyl-ACP (n-C18:0ACP) | cytosol | 1.3.1.10 | Cgl0719 | -
3-hydroxyacyl-[acyl-carrier-protein] dehydratase (n-C4:0) | (3R)-3-Hydroxyacyl-[acyl-carrier protein] + 0.22591 prot_Q8NTL7 => But-2-enoyl-[acyl-carrier protein] + H2O | cytosol | 4.2.1.58 | Cgl0289 | -
enoyl-[acyl-carrier-protein] reductase (NADH) (n-C4:0) | But-2-enoyl-[acyl-carrier protein] + H+ + NADH + 0.0849428 prot_Q8NSF7 => Butyryl-ACP (n-C4:0ACP) + NAD+ | cytosol | 1.3.1.9 | Cgl0719 | -
enoyl-[acyl-carrier-protein] reductase (NADPH) (n-C4:0) | But-2-enoyl-[acyl-carrier protein] + H+ + NADPH + 0.0594534 prot_Q8NSF7 => Butyryl-ACP (n-C4:0ACP) + NADP+ | cytosol | 1.3.1.10 | Cgl0719 | -
3-hydroxyacyl-[acyl-carrier-protein] dehydratase (n-C6:0) | (R)-3-Hydroxyhexanoyl-[acyl-carrier protein] + 0.0653653 prot_Q8NTL7 => H2O + trans-Hex-2-enoyl-[acyl-carrier protein] | cytosol | 2.3.1.85 | Cgl0289 | -
enoyl-[acyl-carrier-protein] reductase (NADH) (n-C6:0) | H+ + NADH + trans-Hex-2-enoyl-[acyl-carrier protein] + 0.0849428 prot_Q8NSF7 => Hexanoyl-ACP (n-C6:0ACP) + NAD+ | cytosol | 1.3.1.9 | Cgl0719 | -
enoyl-[acyl-carrier-protein] reductase (NADPH) (n-C6:0) | H+ + NADPH + trans-Hex-2-enoyl-[acyl-carrier protein] + 0.0594534 prot_Q8NSF7 => Hexanoyl-ACP (n-C6:0ACP) + NADP+ | cytosol | 1.3.1.10 | Cgl0719 | -
3-hydroxyacyl-[acyl-carrier-protein] dehydratase (n-C8:0) | (R)-3-Hydroxyoctanoyl-[acyl-carrier protein] + 0.0653653 prot_Q8NTL7 => H2O + trans-Oct-2-enoyl-[acyl-carrier protein] | cytosol | 2.3.1.85 | Cgl0289 | -
enoyl-[acyl-carrier-protein] reductase (NADH) (n-C8:0) | H+ + NADH + trans-Oct-2-enoyl-[acyl-carrier protein] + 0.0849428 prot_Q8NSF7 => NAD+ + Octanoyl-ACP (n-C8:0ACP) | cytosol | 1.3.1.9 | Cgl0719 | -
enoyl-[acyl-carrier-protein] reductase (NADPH) (n-C8:0) | H+ + NADPH + trans-Oct-2-enoyl-[acyl-carrier protein] + 0.0594534 prot_Q8NSF7 => NADP+ + Octanoyl-ACP (n-C8:0ACP) | cytosol | 1.3.1.10 | Cgl0719 | -
3-oxoacyl-[acyl-carrier-protein] reductase (n-C10:0) | 3-Oxodecanoyl-[acyl-carrier protein] + H+ + NADPH + 0.0262547 prot_Q8NTM0 + 0.0138317 prot_Q8NSD2 => (R)-3-Hydroxydecanoyl-[acyl-carrier protein] + NADP+ | cytosol | 1.1.1.100 | Cgl0286 and Cgl0744 | -
3-oxoacyl-[acyl-carrier-protein] reductase (n-C10:0) (reversible) | (R)-3-Hydroxydecanoyl-[acyl-carrier protein] + NADP+ + 0.0262547 prot_Q8NTM0 + 0.0138317 prot_Q8NSD2 => 3-Oxodecanoyl-[acyl-carrier protein] + H+ + NADPH | cytosol | 1.1.1.100 | Cgl0286 and Cgl0744 | -
3-oxoacyl-[acyl-carrier-protein] reductase (n-C12:0) | 3-Oxododecanoyl-[acyl-carrier protein] + H+ + NADPH + 0.0262547 prot_Q8NTM0 + 0.0138317 prot_Q8NSD2 => (R)-3-Hydroxydodecanoyl-[acyl-carrier protein] + NADP+ | cytosol | 1.1.1.100 | Cgl0286 and Cgl0744 | -
3-oxoacyl-[acyl-carrier-protein] reductase (n-C12:0) (reversible) | (R)-3-Hydroxydodecanoyl-[acyl-carrier protein] + NADP+ + 0.0262547 prot_Q8NTM0 + 0.0138317 prot_Q8NSD2 => 3-Oxododecanoyl-[acyl-carrier protein] + H+ + NADPH | cytosol | 1.1.1.100 | Cgl0286 and Cgl0744 | -
3-oxoacyl-[acyl-carrier-protein] reductase (n-C14:0) | 3-Oxotetradecanoyl-[acyl-carrier protein] + H+ + NADPH + 0.0262547 prot_Q8NTM0 + 0.0138317 prot_Q8NSD2 => (R)-3-Hydroxytetradecanoyl-[acyl-carrier protein] + NADP+ | cytosol | 1.1.1.100 | Cgl0286 and Cgl0744 | -
3-oxoacyl-[acyl-carrier-protein] reductase (n-C14:0) (reversible) | (R)-3-Hydroxytetradecanoyl-[acyl-carrier protein] + NADP+ + 0.0262547 prot_Q8NTM0 + 0.0138317 prot_Q8NSD2 => 3-Oxotetradecanoyl-[acyl-carrier protein] + H+ + NADPH | cytosol | 1.1.1.100 | Cgl0286 and Cgl0744 | -
3-oxoacyl-[acyl-carrier-protein] reductase (n-C16:0) | 3-Oxohexadecanoyl-[acyl-carrier protein] + H+ + NADPH + 0.0262547 prot_Q8NTM0 + 0.0138317 prot_Q8NSD2 => R-3-hydroxypalmitoyl-[acyl-carrier protein] + NADP+ | cytosol | 1.1.1.100 | Cgl0286 and Cgl0744 | -
3-oxoacyl-[acyl-carrier-protein] reductase (n-C16:0) (reversible) | R-3-hydroxypalmitoyl-[acyl-carrier protein] + NADP+ + 0.0262547 prot_Q8NTM0 + 0.0138317 prot_Q8NSD2 => 3-Oxohexadecanoyl-[acyl-carrier protein] + H+ + NADPH | cytosol | 1.1.1.100 | Cgl0286 and Cgl0744 | -
3-oxoacyl-[acyl-carrier-protein] reductase (n-C18:0) | 3-Oxooctadecanoyl-[acyl-carrier protein] + H+ + NADPH + 0.0262547 prot_Q8NTM0 + 0.0138317 prot_Q8NSD2 => (R)-3-Hydroxyoctadecanoyl-[acyl-carrier protein] + NADP+ | cytosol | 1.1.1.100 | Cgl0286 and Cgl0744 | -
3-oxoacyl-[acyl-carrier-protein] reductase (n-C18:0) (reversible) | (R)-3-Hydroxyoctadecanoyl-[acyl-carrier protein] + NADP+ + 0.0262547 prot_Q8NTM0 + 0.0138317 prot_Q8NSD2 => 3-Oxooctadecanoyl-[acyl-carrier protein] + H+ + NADPH | cytosol | 1.1.1.100 | Cgl0286 and Cgl0744 | -
3-oxoacyl-[acyl-carrier-protein] reductase (n-C4:0) | Acetoacetyl-ACP + H+ + NADPH + 0.0262547 prot_Q8NTM0 + 0.0138317 prot_Q8NSD2 => (3R)-3-Hydroxyacyl-[acyl-carrier protein] + NADP+ | cytosol | 1.1.1.100 | Cgl0286 and Cgl0744 | -
3-oxoacyl-[acyl-carrier-protein] reductase (n-C4:0) (reversible) | (3R)-3-Hydroxyacyl-[acyl-carrier protein] + NADP+ + 0.0262547 prot_Q8NTM0 + 0.0138317 prot_Q8NSD2 => Acetoacetyl-ACP + H+ + NADPH | cytosol | 1.1.1.100 | Cgl0286 and Cgl0744 | -
3-oxoacyl-[acyl-carrier-protein] reductase (n-C6:0) | 3-Oxohexanoyl-[acyl-carrier protein] + H+ + NADPH + 0.0262547 prot_Q8NTM0 + 0.0138317 prot_Q8NSD2 => (R)-3-Hydroxyhexanoyl-[acyl-carrier protein] + NADP+ | cytosol | 1.1.1.100 | Cgl0286 and Cgl0744 | -
3-oxoacyl-[acyl-carrier-protein] reductase (n-C6:0) (reversible) | (R)-3-Hydroxyhexanoyl-[acyl-carrier protein] + NADP+ + 0.0262547 prot_Q8NTM0 + 0.0138317 prot_Q8NSD2 => 3-Oxohexanoyl-[acyl-carrier protein] + H+ + NADPH | cytosol | 1.1.1.100 | Cgl0286 and Cgl0744 | -
3-oxoacyl-[acyl-carrier-protein] reductase (n-C8:0) | 3-Oxooctanoyl-[acyl-carrier protein] + H+ + NADPH + 0.0262547 prot_Q8NTM0 + 0.0138317 prot_Q8NSD2 => (R)-3-Hydroxyoctanoyl-[acyl-carrier protein] + NADP+ | cytosol | 1.1.1.100 | Cgl0286 and Cgl0744 | -
3-oxoacyl-[acyl-carrier-protein] reductase (n-C8:0) (reversible) | (R)-3-Hydroxyoctanoyl-[acyl-carrier protein] + NADP+ + 0.0262547 prot_Q8NTM0 + 0.0138317 prot_Q8NSD2 => 3-Oxooctanoyl-[acyl-carrier protein] + H+ + NADPH | cytosol | 1.1.1.100 | Cgl0286 and Cgl0744 | -
D-alanine-D-alanine ligase (reversible) | 2 D-Alanine + ATP + 0.220848 prot_Q8NQV2 => ADP + D-Alanyl-D-alanine + H+ + Phosphate | cytosol | 6.3.2.4 | Cgl1321 | -
D-alanine-D-alanine ligase (reversible) (reversible) | ADP + D-Alanyl-D-alanine + H+ + Phosphate + 0.220848 prot_Q8NQV2 => 2 D-Alanine + ATP | cytosol | 6.3.2.4 | Cgl1321 | -
glucose-1-phosphate thymidylyltransferase | dTTP + D-Glucose 1-phosphate + H+ + 0.277823 prot_Q8NTH5 => dTDPglucose + Diphosphate | cytosol | 2.7.7.24 | Cgl0332 | -
glucose-1-phosphate thymidylyltransferase (reversible) | dTDPglucose + Diphosphate + 0.208909 prot_Q8NTH5 => dTTP + D-Glucose 1-phosphate + H+ | cytosol | 2.7.7.24 | Cgl0332 | -

Genes: Cgl0289, Cgl0286, Cgl0744, Cgl1321, Cgl0719, Cgl0943, Cgl0332, Cgl2271, Cgl2509, Cgl2161, Cgl0583, Cgl2163, Cgl2158, Cgl2160, Cgl2157, Cgl1515, Cgl2888, Cgl2162